Cardiolipin Biosynthesis CL(15:0/19:0/i-20:0/a-21:0) (SMP0662625)

Organism: Rattus norvegicus
Category: Metabolite Pathway / Metabolic
Propagated by homology from SMP0222109

Summary
Cardiolipin (CL) is an important component of the inner mitochondrial membrane where it constitutes about 20% of the total lipid composition. It is essential for the optimal function of numerous enzymes that are involved in mitochondrial energy metabolism (Wikipedia). Cardiolipin biosynthesis occurs mainly in the mitochondria, but there also exists an alternative synthesis route for CDP-diacylglycerol that takes place in the endoplasmic reticulum. This second route may supplement this pathway. All membrane-localized enzymes are coloured dark green in the image. First, dihydroxyacetone phosphate (or glycerone phosphate) from glycolysis is used by the cytosolic enzyme glycerol-3-phosphate dehydrogenase [NAD(+)] to synthesize sn-glycerol 3-phosphate. Second, the mitochondrial outer membrane enzyme glycerol-3-phosphate acyltransferase esterifies an acyl-group to the sn-1 position of sn-glycerol 3-phosphate to form 1-acyl-sn-glycerol 3-phosphate (lysophosphatidic acid or LPA). Third, the enzyme 1-acyl-sn-glycerol-3-phosphate acyltransferase converts LPA into phosphatidic acid (PA or 1,2-diacyl-sn-glycerol 3-phosphate) by esterifying an acyl-group to the sn-2 position of the glycerol backbone. PA is then transferred to the inner mitochondrial membrane to continue cardiolipin synthesis. Fourth, magnesium-dependent phosphatidate cytidylyltransferase catalyzes the conversion of PA into CDP-diacylglycerol. Fifth, CDP-diacylglycerol--glycerol-3-phosphate 3-phosphatidyltransferase synthesizes phosphatidylglycerophosphate (PGP). Sixth, phosphatidylglycerophosphatase and protein-tyrosine phosphatase dephosphorylates PGP to form phosphatidylglycerol (PG). Last, cardiolipin synthase catalyzes the synthesis of cardiolipin by transferring a phosphatidyl group from a second CDP-diacylglycerol to PG. It requires a divalent metal cation cofactor.

References
PMID 15057822, PMID 22673903, PMID 15489334, PMID 15632090